One subsystem of KBase model GCF_001482385.1, a genome-scale metabolic model of Pseudoalteromonas rubra: 24 reactions and 26 genes.
The model file names no subsystems; reactions are grouped by the subsystem or pathway that their identifiers have in BiGG, VMH, KEGG or MetaCyc, so a group may be only a fragment of its pathway.

1. acetyl-CoA:L-serine O-acetyltransferase, EC 2.3.1.30
   Acetyl-CoA + L-Serine → CoA + O-Acetyl-L-serine  (cytosol)
   Genes: AT705_RS09275

2. O3-acetyl-L-serine:hydrogen-sulfide 2-amino-2-carboxyethyltransferase, EC 2.5.1.47, 2.5.1.65
   H2S + O-Acetyl-L-serine → Acetate + L-Cysteine  (cytosol)
   Genes: AT705_RS00440

3. O-Acetyl-L-homoserine succinate-lyase (adding cysteine), EC 2.5.1.48
   L-Cysteine + O-Acetyl-L-homoserine ⇌ Acetate + H+ + Cystathionine  (cytosol)
   Genes: AT705_RS13025

4. L-Cysteine hydrogen-sulfide-lyase (deaminating; pyruvate-forming), EC 4.1.99.1, 4.4.1.1, 4.4.1.28
   H2O + L-Cysteine → NH3 + Pyruvate + H+ + H2S  (cytosol)
   Genes: AT705_RS01520

5. O-acetyl-L-homoserine:hydrogen sulfide S-(3-amino-3-carboxypropyl)transferase, EC 2.5.1.49, 4.2.99.10
   H2S + O-Acetyl-L-homoserine → Acetate + Homocysteine  (cytosol)
   Genes: AT705_RS15115

6. 5-Methyltetrahydropteroyltri-L-glutamate:L-homocysteine S-methyltransferase, EC 2.1.1.14
   Homocysteine + 5-Methyltetrahydropteroyltri-L-glutamate ⇌ L-Methionine + Tetrahydropteroyltri-L-glutamate  (cytosol)
   Genes: AT705_RS23225

7. ATP:L-methionine S-adenosyltransferase, EC 2.5.1.6
   H2O + ATP + L-Methionine → Phosphate + PPi + S-Adenosyl-L-methionine + H+  (cytosol)
   Genes: AT705_RS06810

8. S-adenosyl-L-methionine carboxy-lyase [(5-deoxy-5-adenosyl)(3-aminopropyl)methylsulfonium-forming], EC 4.1.1.50
   S-Adenosyl-L-methionine + H+ → CO2 + S-Adenosylmethioninamine  (cytosol)
   Genes: AT705_RS13195 or AT705_RS12440

9. S-Adenosylmethioninamine:putrescine 3-aminopropyltransferase, EC 2.5.1.16
   Putrescine + S-Adenosylmethioninamine → H+ + 5-Methylthioadenosine + Spermidine  (cytosol)
   Genes: AT705_RS11165 and AT705_RS19655 and AT705_RS12435 and AT705_RS10385

10. Methylthioadenosine methylthioribohydrolase, EC 3.2.2.16, 3.2.2.9
   H2O + 5-Methylthioadenosine ⇌ Adenine + 5-Methylthio-D-ribose  (cytosol)
   Genes: AT705_RS09660

11. S-Adenosyl-L-homocysteine homocysteinylribohydrolase, EC 3.2.2.9
   H2O + S-Adenosyl-homocysteine ⇌ Adenine + S-Ribosylhomocysteine  (cytosol)
   Genes: AT705_RS09660

12. ATP:S5-methyl-5-thio-D-ribose 1-phosphotransferase, EC 2.7.1.100
   ATP + 5-Methylthio-D-ribose ⇌ ADP + H+ + methylthioribose-1-phosphate  (cytosol)
   Genes: AT705_RS11415

13. 5-Methylthio-5-deoxy-D-ribose-1-phosphate ketol-isomerase, EC 5.3.1.23
   methylthioribose-1-phosphate ⇌ methylthioribulose-1-phosphate  (cytosol)
   Genes: AT705_RS11410

14. S-Methyl-5-thio-D-ribulose-1-phosphate hydro-lyase, EC 4.2.1.109
   methylthioribulose-1-phosphate → H2O + 2,3-diketo5-methylthio-1-phosphopentane  (cytosol)
   Genes: AT705_RS11395

15. 2,3-diketo-5-methylthiopentyl-1-phosphate keto---enol-isomerase, EC 3.1.3.77, 5.3.2.5
   2,3-diketo5-methylthio-1-phosphopentane ⇌ 2-Hydroxy-3-keto-5-methylthiopentenyl-1-phosphate  (cytosol)
   Genes: AT705_RS11400

16. 2-hydroxy-5-(methylthio)-3-oxopent-1-enyl phosphate phosphohydrolase, EC 3.1.3.77, 3.1.3.87
   H2O + 2-Hydroxy-3-keto-5-methylthiopentenyl-1-phosphate → Phosphate + 1,2-dihydroxy-3-keto-5-methylthiopentene  (cytosol)
   Genes: AT705_RS11400

17. 1,2-dihydroxy-5-(methylthio)pent-1-en-3-one:oxygen oxidoreductase (formate-forming), EC 1.13.11.54
   O2 + 1,2-dihydroxy-3-keto-5-methylthiopentene → Formate + 2 H+ + 4-methylthio 2-oxobutyrate  (cytosol)
   Genes: AT705_RS11405

18. 2-keto-4-methylthiobutyrate transamination, EC 2.6.1.5, 2.6.1.57
   L-Glutamate + 4-methylthio 2-oxobutyrate ⇌ 2-Oxoglutarate + L-Methionine  (cytosol)
   Genes: AT705_RS11390

19. L-methionine:oxidized-thioredoxin S-oxidoreductase, EC 1.8.4.13, 1.8.4.14
   H2O + L-Methionine + trdox ⇌ L-Methionine S-oxide + trdrd  (cytosol)
   Genes: AT705_RS14535 and AT705_RS01395

20. O-acetyl-L-homoserine acetate-lyase (L-homocysteine forming)
   H2S2O3 + O-Acetyl-L-homoserine + trdrd → Acetate + H+ + Sulfite + Homocysteine + trdox  (cytosol)
   Genes: AT705_RS15115

21. 5-Methyltetrahydrofolate:L-homocysteine S-methyltransferase, EC 2.1.1.13
   Homocysteine + 5-Methyltetrahydrofolate ⇌ L-Methionine + Tetrahydrofolate  (cytosol)
   Genes: AT705_RS17925 and AT705_RS17920

22. S-Adenosyl-L-homocysteine hydrolase, EC 3.3.1.1
   H2O + S-Adenosyl-homocysteine ⇌ Homocysteine + Adenosine  (cytosol)
   Genes: AT705_RS10765

23. Succinyl-CoA:L-homoserine O-succinyltransferase, EC 2.3.1.46
   Succinyl-CoA + L-Homoserine → CoA + O-Succinyl-L-homoserine  (cytosol)
   Genes: AT705_RS17915

24. O-Succinyl-L-homoserine succinate-lyase (deaminating; 2-oxobutanoate-forming), EC 2.5.1.48, 4.3.1.-
   H2O + O-Succinyl-L-homoserine → NH3 + Succinate + H+ + 2-Oxobutyrate  (cytosol)
   Genes: AT705_RS13025

Genes: AT705_RS09275, AT705_RS09660, AT705_RS00440, AT705_RS11395, AT705_RS11410, AT705_RS15115, AT705_RS23225, AT705_RS01520, AT705_RS06810, AT705_RS13025, AT705_RS11415, AT705_RS14535, AT705_RS01395, AT705_RS11390, AT705_RS11405, AT705_RS17925, AT705_RS17920, AT705_RS11165, AT705_RS19655, AT705_RS12435, AT705_RS10385, AT705_RS10765, AT705_RS11400, AT705_RS17915, AT705_RS13195, AT705_RS12440

Subsystem: Cysteine and methionine metabolism